pyruvate fermentation to ethanol III in an organism or community that the file does not name
Subsystem of ec042 (PaulineGHG/aucomana), a genome-scale metabolic model of an organism or community that the file does not name. It holds 3 reactions and 11 genes.

- ethanol + NAD+ <=> acetaldehyde + NADH + H+ in the cytosol. aldehyde-alcohol dehydrogenase [includes: alcohol dehydrogenase; acetaldehyde dehydrogenase [acetylating]], encoded by (EC042_1611) or (EC042_1294) or (EC042_3900) or (EC042_2652) or (EC042_0393) or (EC042_0638) or (EC042_3537) or (EC042_0361).
- acetaldehyde + CoA + NAD+ <=> acetyl-CoA + NADH + H+ in the cytosol. aldehyde-alcohol dehydrogenase [includes: alcohol dehydrogenase; acetaldehyde dehydrogenase [acetylating]], encoded by (EC042_1294) or (EC042_2654) or (EC042_0388).
- 2 an oxidized ferredoxin [iron-sulfur] cluster + pyruvate + CoA <=> acetyl-CoA + CO2 + 2 a reduced ferredoxin [iron-sulfur] cluster + H+ in the cytosol. pyruvate oxidoreductase, encoded by EC042_1068.